blankName (saracardoso/Metabolic_Models): Transport reactions (part 4 of 23)
Organism: Homo sapiens
4034 reactions and 586 genes.

454. MAR05307
   alanine [extracellular] + H+ [cytosol] + 2 Na+ [extracellular] => alanine [cytosol] + H+ [extracellular] + 2 Na+ [cytosol]
   Genes: SLC38A5 or SLC38A3
   MetaNetX MNXR95705 Closed in the default model.

455. MAR05475
   alanine [cytosol] + methionine [extracellular] <=> alanine [extracellular] + methionine [cytosol]
   Genes: SLC7A5
   Evidence: PMID 14770309, 14770310
   MetaNetX MNXR105517

456. MAR05476
   alanine [cytosol] + tryptophan [extracellular] <=> alanine [extracellular] + tryptophan [cytosol]
   Genes: SLC7A5
   Evidence: PMID 14770309, 14770310
   MetaNetX MNXR105518

457. MAR05477
   alanine [cytosol] + phenylalanine [extracellular] <=> alanine [extracellular] + phenylalanine [cytosol]
   Genes: SLC7A5
   Evidence: PMID 14770309, 14770310
   MetaNetX MNXR105519

458. MAR05478
   alanine [cytosol] + tyrosine [extracellular] <=> alanine [extracellular] + tyrosine [cytosol]
   Genes: SLC7A5
   Evidence: PMID 14770309, 14770310
   MetaNetX MNXR105520

459. MAR05479
   alanine [cytosol] + cysteine [extracellular] <=> alanine [extracellular] + cysteine [cytosol]
   Genes: SLC7A5
   Evidence: PMID 14770309, 14770310
   MetaNetX MNXR105521

460. MAR05480
   alanine [cytosol] + leucine [extracellular] <=> alanine [extracellular] + leucine [cytosol]
   Genes: SLC7A5
   Evidence: PMID 14770309, 14770310
   MetaNetX MNXR105522

461. MAR05481
   alanine [cytosol] + proline [extracellular] <=> alanine [extracellular] + proline [cytosol]
   Genes: SLC7A5
   Evidence: PMID 14770309, 14770310
   MetaNetX MNXR105523

462. MAR05482
   alanine [cytosol] + asparagine [extracellular] <=> alanine [extracellular] + asparagine [cytosol]
   Genes: SLC7A5
   Evidence: PMID 14770309, 14770310
   MetaNetX MNXR105524

463. MAR05483
   alanine [cytosol] + valine [extracellular] <=> alanine [extracellular] + valine [cytosol]
   Genes: SLC7A5
   Evidence: PMID 14770309, 14770310
   MetaNetX MNXR105525

464. MAR05484
   alanine [cytosol] + threonine [extracellular] <=> alanine [extracellular] + threonine [cytosol]
   Genes: SLC7A5
   Evidence: PMID 14770309, 14770310
   MetaNetX MNXR105526

465. MAR05485
   alanine [cytosol] + homoserine [extracellular] <=> alanine [extracellular] + homoserine [cytosol]
   Genes: SLC7A5
   Evidence: PMID 14770309, 14770310
   MetaNetX MNXR105527

466. MAR05486
   alanine [cytosol] + isoleucine [extracellular] <=> alanine [extracellular] + isoleucine [cytosol]
   Genes: SLC7A5
   Evidence: PMID 14770309, 14770310
   MetaNetX MNXR105528

467. MAR05602
   alanine [extracellular] + glycine [cytosol] + Na+ [extracellular] => alanine [cytosol] + glycine [extracellular] + Na+ [cytosol]
   Genes: SLC7A6 or SLC7A5
   Evidence: PMID 14770309, 14770310
   MetaNetX MNXR105629

468. MAR05587
   alanine [cytosol] + glycine [extracellular] + Na+ [extracellular] => alanine [extracellular] + glycine [cytosol] + Na+ [cytosol]
   Genes: SLC7A6 or SLC7A5
   Evidence: PMID 14770309, 14770310
   MetaNetX MNXR105614

469. MAR05603
   alanine [extracellular] + glutamine [cytosol] + Na+ [extracellular] => alanine [cytosol] + glutamine [extracellular] + Na+ [cytosol]
   Genes: SLC7A6 or SLC1A5
   Evidence: PMID 14770309, 14770310
   MetaNetX MNXR95688

470. MAR05618
   alanine [cytosol] + glutamine [extracellular] + Na+ [extracellular] => alanine [extracellular] + glutamine [cytosol] + Na+ [cytosol]
   Genes: SLC7A6 or SLC1A5
   Evidence: PMID 14770309, 14770310
   MetaNetX MNXR100246

471. MAR05604
   alanine [extracellular] + Na+ [extracellular] + serine [cytosol] => alanine [cytosol] + Na+ [cytosol] + serine [extracellular]
   Genes: SLC7A6 or SLC1A5 or SLC1A4
   Evidence: PMID 14770309, 14770310
   MetaNetX MNXR95694 Closed in the default model.

472. MAR05633
   alanine [cytosol] + Na+ [extracellular] + serine [extracellular] => alanine [extracellular] + Na+ [cytosol] + serine [cytosol]
   Genes: SLC7A6 or SLC1A5 or SLC1A4
   Evidence: PMID 14770309, 14770310
   MetaNetX MNXR104330 Closed in the default model.

473. MAR05605
   alanine [extracellular] + methionine [cytosol] + Na+ [extracellular] => alanine [cytosol] + methionine [extracellular] + Na+ [cytosol]
   Genes: SLC7A6 or SLC7A5
   Evidence: PMID 14770309, 14770310
   MetaNetX MNXR105630

474. MAR05648
   alanine [cytosol] + methionine [extracellular] + Na+ [extracellular] => alanine [extracellular] + methionine [cytosol] + Na+ [cytosol]
   Genes: SLC7A6 or SLC7A5
   Evidence: PMID 14770309, 14770310
   MetaNetX MNXR105660

475. MAR05606
   alanine [extracellular] + Na+ [extracellular] + tryptophan [cytosol] => alanine [cytosol] + Na+ [cytosol] + tryptophan [extracellular]
   Genes: SLC7A6 or SLC7A5
   Evidence: PMID 14770309, 14770310
   MetaNetX MNXR105631

476. MAR05663
   alanine [cytosol] + Na+ [extracellular] + tryptophan [extracellular] => alanine [extracellular] + Na+ [cytosol] + tryptophan [cytosol]
   Genes: SLC7A6 or SLC7A5
   Evidence: PMID 14770309, 14770310
   MetaNetX MNXR105675

477. MAR05607
   alanine [extracellular] + Na+ [extracellular] + phenylalanine [cytosol] => alanine [cytosol] + Na+ [cytosol] + phenylalanine [extracellular]
   Genes: SLC7A6 or SLC7A5
   Evidence: PMID 14770309, 14770310
   MetaNetX MNXR105632

478. MAR05678
   alanine [cytosol] + Na+ [extracellular] + phenylalanine [extracellular] => alanine [extracellular] + Na+ [cytosol] + phenylalanine [cytosol]
   Genes: SLC7A6
   Evidence: PMID 14770309, 14770310
   MetaNetX MNXR105690 Closed in the default model.

479. MAR05608
   alanine [extracellular] + Na+ [extracellular] + tyrosine [cytosol] => alanine [cytosol] + Na+ [cytosol] + tyrosine [extracellular]
   Genes: SLC7A6 or SLC7A5
   Evidence: PMID 14770309, 14770310
   MetaNetX MNXR105633

480. MAR05693
   alanine [cytosol] + Na+ [extracellular] + tyrosine [extracellular] => alanine [extracellular] + Na+ [cytosol] + tyrosine [cytosol]
   Genes: SLC7A6
   Evidence: PMID 14770309, 14770310
   MetaNetX MNXR105705 Closed in the default model.

481. MAR05609
   alanine [extracellular] + cysteine [cytosol] + Na+ [extracellular] => alanine [cytosol] + cysteine [extracellular] + Na+ [cytosol]
   Genes: SLC7A6 or SLC1A5 or SLC1A4
   Evidence: PMID 14770309, 14770310
   MetaNetX MNXR95683 Closed in the default model.

482. MAR05708
   alanine [cytosol] + cysteine [extracellular] + Na+ [extracellular] => alanine [extracellular] + cysteine [cytosol] + Na+ [cytosol]
   Genes: SLC7A6 or SLC1A5 or SLC1A4
   Evidence: PMID 14770309, 14770310
   MetaNetX MNXR96987 Closed in the default model.

483. MAR05610
   alanine [extracellular] + leucine [cytosol] + Na+ [extracellular] => alanine [cytosol] + leucine [extracellular] + Na+ [cytosol]
   Genes: SLC7A6 or SLC7A5
   Evidence: PMID 14770309, 14770310
   MetaNetX MNXR105634

484. MAR05723
   alanine [cytosol] + leucine [extracellular] + Na+ [extracellular] => alanine [extracellular] + leucine [cytosol] + Na+ [cytosol]
   Genes: SLC7A6
   Evidence: PMID 14770309, 14770310
   MetaNetX MNXR105730 Closed in the default model.

485. MAR05611
   alanine [extracellular] + Na+ [extracellular] + proline [cytosol] => alanine [cytosol] + Na+ [cytosol] + proline [extracellular]
   Genes: SLC7A6 or SLC7A5
   Evidence: PMID 14770309, 14770310
   MetaNetX MNXR105635

486. MAR05738
   alanine [cytosol] + Na+ [extracellular] + proline [extracellular] => alanine [extracellular] + Na+ [cytosol] + proline [cytosol]
   Genes: SLC7A6
   Evidence: PMID 14770309, 14770310
   MetaNetX MNXR105745 Closed in the default model.

487. MAR05612
   alanine [extracellular] + asparagine [cytosol] + Na+ [extracellular] => alanine [cytosol] + asparagine [extracellular] + Na+ [cytosol]
   Genes: SLC7A6 or SLC1A5
   Evidence: PMID 14770309, 14770310
   MetaNetX MNXR95680

488. MAR05753
   alanine [cytosol] + asparagine [extracellular] + Na+ [extracellular] => alanine [extracellular] + asparagine [cytosol] + Na+ [cytosol]
   Genes: SLC7A6 or SLC1A5
   Evidence: PMID 14770309, 14770310
   MetaNetX MNXR96052

489. MAR05613
   alanine [extracellular] + Na+ [extracellular] + valine [cytosol] => alanine [cytosol] + Na+ [cytosol] + valine [extracellular]
   Genes: SLC7A6 or SLC7A5
   Evidence: PMID 14770309, 14770310
   MetaNetX MNXR105636

490. MAR05768
   alanine [cytosol] + Na+ [extracellular] + valine [extracellular] => alanine [extracellular] + Na+ [cytosol] + valine [cytosol]
   Genes: SLC7A6
   Evidence: PMID 14770309, 14770310
   MetaNetX MNXR105770 Closed in the default model.

491. MAR05614
   alanine [extracellular] + Na+ [extracellular] + threonine [cytosol] => alanine [cytosol] + Na+ [cytosol] + threonine [extracellular]
   Genes: SLC7A6 or SLC1A5 or SLC1A4
   Evidence: PMID 14770309, 14770310
   MetaNetX MNXR95700 Closed in the default model.

492. MAR05783
   alanine [cytosol] + Na+ [extracellular] + threonine [extracellular] => alanine [extracellular] + Na+ [cytosol] + threonine [cytosol]
   Genes: SLC7A6 or SLC1A5 or SLC1A4
   Evidence: PMID 14770309, 14770310
   MetaNetX MNXR104835 Closed in the default model.

493. MAR05615
   alanine [extracellular] + homoserine [cytosol] + Na+ [extracellular] => alanine [cytosol] + homoserine [extracellular] + Na+ [cytosol]
   Genes: SLC7A6 or SLC7A5
   Evidence: PMID 14770309, 14770310
   MetaNetX MNXR105637

494. MAR05798
   alanine [cytosol] + homoserine [extracellular] + Na+ [extracellular] => alanine [extracellular] + homoserine [cytosol] + Na+ [cytosol]
   Genes: SLC7A6
   Evidence: PMID 14770309, 14770310
   MetaNetX MNXR105795 Closed in the default model.

495. MAR05616
   alanine [extracellular] + isoleucine [cytosol] + Na+ [extracellular] => alanine [cytosol] + isoleucine [extracellular] + Na+ [cytosol]
   Genes: SLC7A6 or SLC7A5
   Evidence: PMID 14770309, 14770310
   MetaNetX MNXR105638

496. MAR05813
   alanine [cytosol] + isoleucine [extracellular] + Na+ [extracellular] => alanine [extracellular] + isoleucine [cytosol] + Na+ [cytosol]
   Genes: SLC7A6
   Evidence: PMID 14770309, 14770310
   MetaNetX MNXR105810 Closed in the default model.

497. MAR05832
   alanine [extracellular] + lysine [cytosol] + Na+ [extracellular] => alanine [cytosol] + lysine [extracellular] + Na+ [cytosol]
   Genes: SLC7A6
   Evidence: PMID 14770309, 14770310
   MetaNetX MNXR105829 Closed in the default model.

498. MAR05908
   alanine [cytosol] + lysine [extracellular] => alanine [extracellular] + lysine [cytosol]
   Genes: SLC7A9 and SLC7A6 and SLC3A1
   Evidence: PMID 14770309, 14770310
   MetaNetX MNXR105904 Closed in the default model.

499. MAR05833
   alanine [extracellular] + arginine [cytosol] + Na+ [extracellular] => alanine [cytosol] + arginine [extracellular] + Na+ [cytosol]
   Genes: SLC7A6
   Evidence: PMID 14770309, 14770310
   MetaNetX MNXR105830 Closed in the default model.

500. MAR05924
   alanine [cytosol] + arginine [extracellular] => alanine [extracellular] + arginine [cytosol]
   Genes: SLC7A9 and SLC7A6 and SLC3A1
   Evidence: PMID 14770309, 14770310
   MetaNetX MNXR105920 Closed in the default model.

501. MAR05834
   alanine [extracellular] + Na+ [extracellular] + ornithine [cytosol] => alanine [cytosol] + Na+ [cytosol] + ornithine [extracellular]
   Genes: SLC7A6
   Evidence: PMID 14770309, 14770310
   MetaNetX MNXR105831 Closed in the default model.

502. MAR05940
   alanine [cytosol] + ornithine [extracellular] => alanine [extracellular] + ornithine [cytosol]
   Genes: SLC7A9 and SLC7A6 and SLC3A1
   Evidence: PMID 14770309, 14770310 Closed in the default model.

503. MAR05835
   alanine [extracellular] + histidine [cytosol] + Na+ [extracellular] => alanine [cytosol] + histidine [extracellular] + Na+ [cytosol]
   Genes: SLC7A6
   Evidence: PMID 14770309, 14770310
   MetaNetX MNXR105832 Closed in the default model.

504. MAR05956
   alanine [cytosol] + histidine [extracellular] => alanine [extracellular] + histidine [cytosol]
   Genes: SLC7A9 and SLC7A6 and SLC3A1
   Evidence: PMID 14770309, 14770310
   MetaNetX MNXR105950 Closed in the default model.

505. MAR05836
   alanine [extracellular] + citrulline [cytosol] + Na+ [extracellular] => alanine [cytosol] + citrulline [extracellular] + Na+ [cytosol]
   Genes: SLC7A6
   Evidence: PMID 14770309, 14770310
   MetaNetX MNXR105833 Closed in the default model.

506. MAR05972
   alanine [cytosol] + citrulline [extracellular] => alanine [extracellular] + citrulline [cytosol]
   Genes: SLC7A9 and SLC7A6 and SLC3A1
   Evidence: PMID 14770309, 14770310
   MetaNetX MNXR105966 Closed in the default model.

507. MAR06372
   alanine [extracellular] + H+ [extracellular] => alanine [cytosol] + H+ [cytosol]
   Genes: SLC36A1 or SLC36A4 or SLC36A3 or SLC36A2
   Evidence: PMID 12748860
   MetaNetX MNXR95704 Closed in the default model.

508. MAR05113
   alanine [cytosol] => alanine [mitochondria]
   Genes: SFXN1
   Evidence: PMID 30442778
   MetaNetX MNXR95706 Closed in the default model.

509. MAR04790
   alanine [cytosol] => alanine [peroxisome] Closed in the default model.

510. L-Alanine Reversible Transport via Proton Symport, Lysosomal (MAR00066)
   alanine [lysosome] + H+ [lysosome] <=> alanine [cytosol] + H+ [cytosol]
   Genes: SLC36A1
   Evidence: PMID 11390972, 11959859
   MetaNetX MNXR95704

511. Transport of L-Cystine in Exchange of L-Alanine by B0, +At Transporter (MAR06891)
   alanine [cytosol] + cystine [extracellular] => alanine [extracellular] + cystine [cytosol]
   Genes: SLC7A9 and SLC3A1
   Evidence: PMID 10958334, 19184091, 18195088, 11546643
   MetaNetX MNXR97011 Closed in the default model.

512. MAR09605
   alanine [extracellular] + H+ [cytosol] + Na+ [extracellular] => alanine [cytosol] + H+ [extracellular] + Na+ [cytosol]
   Genes: SLC38A5 Closed in the default model.

513. Transport of Alanine by Y+Lat1 Or Y+Lat2 with Symporter of H (MAR06863)
   alanine [extracellular] + arginine [cytosol] + H+ [extracellular] => alanine [cytosol] + arginine [extracellular] + H+ [cytosol]
   Genes: (SLC7A6 and SLC3A2) or (SLC7A7 and SLC3A2)
   Evidence: PMID 11546643, 18195088
   MetaNetX MNXR95707 Closed in the default model.

514. MAR05068
   arginine [extracellular] => arginine [cytosol]
   Genes: SLC7A2 or SLC38A4 or SLC7A1 or SLC7A3
   Evidence: PMID 17466261, 7718542, 10049700, 10072483, 10391915, 10574970, 11004451, 11311135, 11389679, 11557028, 11564694, 11742812, 11827462, 12117417, 12824232, 14574404, 14770310, 7690540, 9751058, 9759917, 12883891, 16288981, 1904693, 4424190, 6432599, 9868191, 15465786, 16082501
   MetaNetX MNXR95951 Closed in the default model.

515. MAR05578
   arginine [cytosol] + lysine [extracellular] <=> arginine [extracellular] + lysine [cytosol]
   Genes: SLC7A6 or SLC7A5 or SLC3A2
   Evidence: PMID 14770309, 14770310
   MetaNetX MNXR95944

516. MAR05582
   arginine [cytosol] + ornithine [extracellular] <=> arginine [extracellular] + ornithine [cytosol]
   Genes: SLC7A6 or SLC7A5
   Evidence: PMID 14770309, 14770310
   MetaNetX MNXR95946

517. MAR05583
   arginine [cytosol] + histidine [extracellular] <=> arginine [extracellular] + histidine [cytosol]
   Genes: SLC7A6 or SLC7A5
   Evidence: PMID 14770309, 14770310
   MetaNetX MNXR105610

518. MAR05584
   arginine [cytosol] + citrulline [extracellular] <=> arginine [extracellular] + citrulline [cytosol]
   Genes: SLC7A6 or SLC7A5
   Evidence: PMID 14770309, 14770310
   MetaNetX MNXR105611

519. MAR05923
   arginine [extracellular] + glycine [cytosol] => arginine [cytosol] + glycine [extracellular]
   Genes: SLC7A9 and SLC7A6 and SLC3A1
   Evidence: PMID 14770309, 14770310
   MetaNetX MNXR105919 Closed in the default model.

520. MAR05828
   arginine [cytosol] + glycine [extracellular] + Na+ [extracellular] => arginine [extracellular] + glycine [cytosol] + Na+ [cytosol]
   Genes: SLC7A6
   Evidence: PMID 14770309, 14770310
   MetaNetX MNXR105825 Closed in the default model.

521. MAR05925
   arginine [extracellular] + glutamine [cytosol] => arginine [cytosol] + glutamine [extracellular]
   Genes: SLC7A9 and SLC7A6 and SLC3A1
   Evidence: PMID 14770309, 14770310
   MetaNetX MNXR105921 Closed in the default model.

522. MAR05838
   arginine [cytosol] + glutamine [extracellular] + Na+ [extracellular] => arginine [extracellular] + glutamine [cytosol] + Na+ [cytosol]
   Genes: SLC7A6
   Evidence: PMID 14770309, 14770310
   MetaNetX MNXR105835 Closed in the default model.

523. MAR05926
   arginine [extracellular] + serine [cytosol] => arginine [cytosol] + serine [extracellular]
   Genes: SLC7A9 and SLC7A6 and SLC3A1
   Evidence: PMID 14770309, 14770310
   MetaNetX MNXR105922 Closed in the default model.

524. MAR05843
   arginine [cytosol] + Na+ [extracellular] + serine [extracellular] => arginine [extracellular] + Na+ [cytosol] + serine [cytosol]
   Genes: SLC7A6
   Evidence: PMID 14770309, 14770310
   MetaNetX MNXR105839 Closed in the default model.

525. MAR05927
   arginine [extracellular] + methionine [cytosol] => arginine [cytosol] + methionine [extracellular]
   Genes: SLC7A9 and SLC7A6 and SLC3A1
   Evidence: PMID 14770309, 14770310
   MetaNetX MNXR105923 Closed in the default model.

526. MAR05848
   arginine [cytosol] + methionine [extracellular] + Na+ [extracellular] => arginine [extracellular] + methionine [cytosol] + Na+ [cytosol]
   Genes: SLC7A6
   Evidence: PMID 14770309, 14770310
   MetaNetX MNXR105844 Closed in the default model.

527. MAR05928
   arginine [extracellular] + tryptophan [cytosol] => arginine [cytosol] + tryptophan [extracellular]
   Genes: SLC7A9 and SLC7A6 and SLC3A1
   Evidence: PMID 14770309, 14770310
   MetaNetX MNXR105924 Closed in the default model.

528. MAR05853
   arginine [cytosol] + Na+ [extracellular] + tryptophan [extracellular] => arginine [extracellular] + Na+ [cytosol] + tryptophan [cytosol]
   Genes: SLC7A6
   Evidence: PMID 14770309, 14770310
   MetaNetX MNXR105849 Closed in the default model.

529. MAR05929
   arginine [extracellular] + phenylalanine [cytosol] => arginine [cytosol] + phenylalanine [extracellular]
   Genes: SLC7A9 and SLC7A6 and SLC3A1
   Evidence: PMID 14770309, 14770310
   MetaNetX MNXR105925 Closed in the default model.

530. MAR05858
   arginine [cytosol] + Na+ [extracellular] + phenylalanine [extracellular] => arginine [extracellular] + Na+ [cytosol] + phenylalanine [cytosol]
   Genes: SLC7A6
   Evidence: PMID 14770309, 14770310
   MetaNetX MNXR105854 Closed in the default model.

531. MAR05930
   arginine [extracellular] + tyrosine [cytosol] => arginine [cytosol] + tyrosine [extracellular]
   Genes: SLC7A9 and SLC7A6 and SLC3A1
   Evidence: PMID 14770309, 14770310
   MetaNetX MNXR105926 Closed in the default model.

532. MAR05863
   arginine [cytosol] + Na+ [extracellular] + tyrosine [extracellular] => arginine [extracellular] + Na+ [cytosol] + tyrosine [cytosol]
   Genes: SLC7A6
   Evidence: PMID 14770309, 14770310
   MetaNetX MNXR105859 Closed in the default model.

533. MAR05931
   arginine [extracellular] + cysteine [cytosol] => arginine [cytosol] + cysteine [extracellular]
   Genes: SLC7A9 and SLC7A6 and SLC3A1
   Evidence: PMID 14770309, 14770310
   MetaNetX MNXR105927 Closed in the default model.

534. MAR05868
   arginine [cytosol] + cysteine [extracellular] + Na+ [extracellular] => arginine [extracellular] + cysteine [cytosol] + Na+ [cytosol]
   Genes: SLC7A6
   Evidence: PMID 14770309, 14770310
   MetaNetX MNXR105864 Closed in the default model.

535. MAR05932
   arginine [extracellular] + leucine [cytosol] => arginine [cytosol] + leucine [extracellular]
   Genes: SLC7A9 and SLC7A6 and SLC3A1
   Evidence: PMID 14770309, 14770310
   MetaNetX MNXR105928 Closed in the default model.

536. MAR05873
   arginine [cytosol] + leucine [extracellular] + Na+ [extracellular] => arginine [extracellular] + leucine [cytosol] + Na+ [cytosol]
   Genes: SLC7A6 or SLC7A7 or SLC3A2
   Evidence: PMID 14770309, 14770310
   MetaNetX MNXR105869

537. MAR05933
   arginine [extracellular] + proline [cytosol] => arginine [cytosol] + proline [extracellular]
   Genes: SLC7A9 and SLC7A6 and SLC3A1
   Evidence: PMID 14770309, 14770310
   MetaNetX MNXR105929 Closed in the default model.

538. MAR05878
   arginine [cytosol] + Na+ [extracellular] + proline [extracellular] => arginine [extracellular] + Na+ [cytosol] + proline [cytosol]
   Genes: SLC7A6
   Evidence: PMID 14770309, 14770310
   MetaNetX MNXR105874 Closed in the default model.

539. MAR05934
   arginine [extracellular] + asparagine [cytosol] => arginine [cytosol] + asparagine [extracellular]
   Genes: SLC7A9 and SLC7A6 and SLC3A1
   Evidence: PMID 14770309, 14770310
   MetaNetX MNXR105930 Closed in the default model.

540. MAR05883
   arginine [cytosol] + asparagine [extracellular] + Na+ [extracellular] => arginine [extracellular] + asparagine [cytosol] + Na+ [cytosol]
   Genes: SLC7A6
   Evidence: PMID 14770309, 14770310
   MetaNetX MNXR105879 Closed in the default model.

541. MAR05935
   arginine [extracellular] + valine [cytosol] => arginine [cytosol] + valine [extracellular]
   Genes: SLC7A9 and SLC7A6 and SLC3A1
   Evidence: PMID 14770309, 14770310
   MetaNetX MNXR105931 Closed in the default model.

542. MAR05888
   arginine [cytosol] + Na+ [extracellular] + valine [extracellular] => arginine [extracellular] + Na+ [cytosol] + valine [cytosol]
   Genes: SLC7A6
   Evidence: PMID 14770309, 14770310
   MetaNetX MNXR105884 Closed in the default model.

543. MAR05936
   arginine [extracellular] + threonine [cytosol] => arginine [cytosol] + threonine [extracellular]
   Genes: SLC7A9 and SLC7A6 and SLC3A1
   Evidence: PMID 14770309, 14770310
   MetaNetX MNXR105932 Closed in the default model.

544. MAR05893
   arginine [cytosol] + Na+ [extracellular] + threonine [extracellular] => arginine [extracellular] + Na+ [cytosol] + threonine [cytosol]
   Genes: SLC7A6
   Evidence: PMID 14770309, 14770310
   MetaNetX MNXR105889 Closed in the default model.

545. MAR05937
   arginine [extracellular] + homoserine [cytosol] => arginine [cytosol] + homoserine [extracellular]
   Genes: SLC7A9 and SLC7A6 and SLC3A1
   Evidence: PMID 14770309, 14770310
   MetaNetX MNXR105933 Closed in the default model.

546. MAR05898
   arginine [cytosol] + homoserine [extracellular] + Na+ [extracellular] => arginine [extracellular] + homoserine [cytosol] + Na+ [cytosol]
   Genes: SLC7A6
   Evidence: PMID 14770309, 14770310
   MetaNetX MNXR105894 Closed in the default model.

547. MAR05938
   arginine [extracellular] + isoleucine [cytosol] => arginine [cytosol] + isoleucine [extracellular]
   Genes: SLC7A9 and SLC7A6 and SLC3A1
   Evidence: PMID 14770309, 14770310
   MetaNetX MNXR105934 Closed in the default model.

548. MAR05903
   arginine [cytosol] + isoleucine [extracellular] + Na+ [extracellular] => arginine [extracellular] + isoleucine [cytosol] + Na+ [cytosol]
   Genes: SLC7A6
   Evidence: PMID 14770309, 14770310
   MetaNetX MNXR105899 Closed in the default model.

549. MAR08629
   arginine [extracellular] + Na+ [extracellular] => arginine [cytosol] + Na+ [cytosol]
   Genes: SLC6A14
   MetaNetX MNXR95955 Closed in the default model.

550. MAR06299
   arginine [cytosol] + lysine [mitochondria] + H+ [inner mitochondria] => arginine [mitochondria] + H+ [mitochondria] + lysine [cytosol]
   Genes: SLC25A2
   Evidence: PMID 14598172
   MetaNetX MNXR106275 Closed in the default model.

551. MAR06300
   arginine [mitochondria] + lysine [cytosol] + H+ [inner mitochondria] => arginine [cytosol] + H+ [mitochondria] + lysine [mitochondria]
   Genes: SLC25A2
   Evidence: PMID 14598172
   MetaNetX MNXR106279 Closed in the default model.

552. MAR06308
   arginine [cytosol] + ornithine [mitochondria] + H+ [inner mitochondria] => arginine [mitochondria] + H+ [mitochondria] + ornithine [cytosol]
   Genes: SLC25A15 or SLC25A2
   Evidence: PMID 14598172
   MetaNetX MNXR106283 Closed in the default model.

553. MAR06307
   arginine [mitochondria] + ornithine [cytosol] + H+ [inner mitochondria] => arginine [cytosol] + H+ [mitochondria] + ornithine [mitochondria]
   Genes: SLC25A15 or SLC25A2
   Evidence: PMID 14598172
   MetaNetX MNXR106280 Closed in the default model.

554. MAR06310
   arginine [cytosol] + histidine [mitochondria] + H+ [inner mitochondria] => arginine [mitochondria] + H+ [mitochondria] + histidine [cytosol]
   Genes: SLC25A2
   Evidence: PMID 14598172
   MetaNetX MNXR106286 Closed in the default model.

555. MAR06309
   arginine [mitochondria] + H+ [cytosol] + histidine [cytosol] => arginine [cytosol] + H+ [mitochondria] + histidine [mitochondria]
   Genes: SLC25A2
   Evidence: PMID 14598172
   MetaNetX MNXR100651 Closed in the default model.

556. MAR06312
   arginine [cytosol] + citrulline [mitochondria] + H+ [inner mitochondria] => arginine [mitochondria] + citrulline [cytosol] + H+ [mitochondria]
   Genes: SLC25A2
   Evidence: PMID 14598172
   MetaNetX MNXR106290 Closed in the default model.

557. MAR06311
   arginine [mitochondria] + citrulline [cytosol] + H+ [cytosol] => arginine [cytosol] + citrulline [mitochondria] + H+ [mitochondria]
   Genes: SLC25A2
   Evidence: PMID 14598172
   MetaNetX MNXR106281 Closed in the default model.

558. MAR06323
   arginine [cytosol] + H+ [inner mitochondria] => arginine [mitochondria] + H+ [mitochondria]
   Genes: SLC25A15 or SLC25A2
   Evidence: PMID 14598172, 18406340
   MetaNetX MNXR95954 Closed in the default model.

559. MAR06324
   arginine [mitochondria] + H+ [cytosol] => arginine [cytosol] + H+ [mitochondria]
   Genes: SLC25A15 or SLC25A2
   Evidence: PMID 14598172, 8132483
   MetaNetX MNXR95954 Closed in the default model.

560. Arginine Mitochondrial Transport via Ornithine Carrier (MAR00079), EC 4.3.2.1
   arginine [cytosol] + H+ [mitochondria] => arginine [mitochondria] + H+ [cytosol]
   Genes: SLC25A15 or SLC25A2
   Evidence: PMID 14598172
   MetaNetX MNXR95954 Closed in the default model.

561. Transport of Glutamine by Y+Lat1 Or Y+Lat2 with Symporter of H (MAR06897)
   arginine [cytosol] + glutamine [extracellular] + H+ [extracellular] => arginine [extracellular] + glutamine [cytosol] + H+ [cytosol]
   Genes: (SLC7A6 and SLC3A2) or (SLC7A7 and SLC3A2)
   Evidence: PMID 11546643, 18195088
   MetaNetX MNXR100264 Closed in the default model.

562. MAR09592
   arginine [extracellular] + chloride [extracellular] + 2 Na+ [extracellular] => arginine [cytosol] + chloride [cytosol] + 2 Na+ [cytosol]
   Genes: SLC6A9 or SLC6A14 Closed in the default model.

563. Transport of L-Histidine by Y+Lat1 Or Y+Lat2 Transporters (MAR07102)
   arginine [cytosol] + histidine [extracellular] + Na+ [extracellular] => arginine [extracellular] + histidine [cytosol] + Na+ [cytosol]
   Genes: (SLC7A6 and SLC3A2) or (SLC7A7 and SLC3A2)
   Evidence: PMID 11546643, 18195088
   MetaNetX MNXR100650 Closed in the default model.

564. Arginine Transport by B0At3 (MAR09871)
   arginine [extracellular] + chloride [extracellular] + Na+ [extracellular] => arginine [cytosol] + chloride [cytosol] + Na+ [cytosol]
   Genes: CLTRN and SLC6A18 Closed in the default model.

565. Transport of Histidine by Y+Lat1 Or Y+Lat2 with Symporter of H (MAR07105)
   arginine [cytosol] + H+ [extracellular] + histidine [extracellular] => arginine [extracellular] + H+ [cytosol] + histidine [cytosol]
   Genes: (SLC7A6 and SLC3A2) or (SLC7A7 and SLC3A2)
   Evidence: PMID 11546643, 18195088
   MetaNetX MNXR100651 Closed in the default model.

566. Putrescine Export via Putrescine/Arginine Exchanger (MAR11804), EC 3.6.3.44
   arginine [extracellular] + putrescine [cytosol] => arginine [cytosol] + putrescine [extracellular]
   Genes: SLC7A7 and SLC3A2 Closed in the default model.

567. Transport of Leucine by Y+Lat1 Or Y+Lat2 with Symporter of H (MAR07151)
   arginine [cytosol] + H+ [extracellular] + leucine [extracellular] => arginine [extracellular] + H+ [cytosol] + leucine [cytosol]
   Genes: (SLC7A6 and SLC3A2) or (SLC7A7 and SLC3A2)
   Evidence: PMID 11546643, 18195088
   MetaNetX MNXR101059 Closed in the default model.

568. Transport by Y+Lat-2 into Extracellular Space (MAR11810)
   arginine [extracellular] + N1-acetylspermidine [cytosol] => arginine [cytosol] + N1-acetylspermidine [extracellular]
   Genes: SLC7A6 and SLC3A2
   Evidence: PMID 18660501

569. Transport of Methionine by Y+Lat1 Or Y+Lat2 with Symporter of H (MAR07153)
   arginine [cytosol] + H+ [extracellular] + methionine [extracellular] => arginine [extracellular] + H+ [cytosol] + methionine [cytosol]
   Genes: (SLC7A6 and SLC3A2) or (SLC7A7 and SLC3A2)
   Evidence: PMID 11546643, 18195088
   MetaNetX MNXR101494 Closed in the default model.

570. MAR05073
   methionine [cytosol] => methionine [extracellular]
   Genes: (SLC7A8 and SLC3A2) or SLC7A2 or SLC7A5 or SLC36A1 or SLC7A1 or SLC43A1 or SLC7A7 or SLC7A3 or SLC43A2
   Evidence: PMID 12930836, 16288981, 911815, 10049700, 10574970, 11389679, 11557028, 11564694, 12824232, 14574404
   MetaNetX MNXR101493 Closed in the default model.

571. MAR05324
   methionine [extracellular] + Na+ [extracellular] => methionine [cytosol] + Na+ [cytosol]
   Genes: SLC6A15 or SLC38A1 or SLC38A2 or SLC38A4 or SLC6A19 or SLC22A5 or SLC6A14
   Evidence: PMID 12845534
   MetaNetX MNXR101492 Closed in the default model.

572. MAR05461
   glycine [cytosol] + methionine [extracellular] <=> glycine [extracellular] + methionine [cytosol]
   Genes: SLC7A5
   Evidence: PMID 14770309, 14770310
   MetaNetX MNXR105506

573. MAR05076
   glycine [extracellular] => glycine [cytosol]
   Genes: (SLC7A8 and SLC3A2) or SLC7A2 or SLC7A5 or SLC36A1 or SLC7A10 or SLC7A1 or SLC43A1 or SLC7A7 or SLC6A18 or SLC7A3 or SLC43A2
   Evidence: PMID 12930836, 16288981, 911815, 10049700, 10574970, 11389679, 11557028, 11564694, 12824232, 14574404
   MetaNetX MNXR100368 Closed in the default model.

574. MAR05459
   glutamine [cytosol] + glycine [extracellular] <=> glutamine [extracellular] + glycine [cytosol]
   Genes: SLC7A5
   Evidence: PMID 14770309, 14770310
   MetaNetX MNXR105505

575. MAR05308
   glutamine [extracellular] + Na+ [extracellular] => glutamine [cytosol] + Na+ [cytosol]
   Genes: SLC6A15 or SLC1A5 or SLC38A1 or SLC38A2 or SLC38A4 or SLC6A19 or SLC6A14
   Evidence: PMID 12845534, 10823827, 11452978, 15632147
   MetaNetX MNXR100261 Closed in the default model.

576. MAR05078
   glutamine [cytosol] => glutamine [extracellular]
   Genes: (SLC7A8 and SLC3A2) or SLC7A2 or SLC7A5 or SLC36A1 or SLC7A1 or SLC43A1 or SLC7A7 or SLC7A3 or SLC43A2
   Evidence: PMID 12930836, 16288981, 911815, 10049700, 10574970, 11389679, 11557028, 11564694, 12824232, 14574404
   MetaNetX MNXR100259 Closed in the default model.

577. MAR05310
   glutamine [extracellular] + H+ [cytosol] + 2 Na+ [extracellular] => glutamine [cytosol] + H+ [extracellular] + 2 Na+ [cytosol]
   Genes: SLC38A5 or SLC38A3
   MetaNetX MNXR100263 Closed in the default model.

578. MAR05487
   glutamine [cytosol] + serine [extracellular] <=> glutamine [extracellular] + serine [cytosol]
   Genes: SLC7A5 or SLC7A10 or SLC3A2
   Evidence: PMID 14770309, 14770310
   MetaNetX MNXR104341

579. MAR05488
   glutamine [cytosol] + methionine [extracellular] <=> glutamine [extracellular] + methionine [cytosol]
   Genes: SLC7A5
   Evidence: PMID 14770309, 14770310
   MetaNetX MNXR105529

580. MAR05489
   glutamine [cytosol] + tryptophan [extracellular] <=> glutamine [extracellular] + tryptophan [cytosol]
   Genes: SLC7A5
   Evidence: PMID 14770309, 14770310
   MetaNetX MNXR105530

581. MAR05490
   glutamine [cytosol] + phenylalanine [extracellular] <=> glutamine [extracellular] + phenylalanine [cytosol]
   Genes: SLC7A5
   Evidence: PMID 14770309, 14770310
   MetaNetX MNXR105531

582. MAR05491
   glutamine [cytosol] + tyrosine [extracellular] <=> glutamine [extracellular] + tyrosine [cytosol]
   Genes: SLC7A5
   Evidence: PMID 14770309, 14770310
   MetaNetX MNXR105532

583. MAR05492
   cysteine [cytosol] + glutamine [extracellular] <=> cysteine [extracellular] + glutamine [cytosol]
   Genes: (SLC7A10 and SLC3A2) or (SLC7A5 and SLC3A2)
   Evidence: PMID 14770309, 14770310
   MetaNetX MNXR97000

584. MAR05084
   cysteine [extracellular] => cysteine [cytosol]
   Genes: (SLC7A8 and SLC3A2) or SLC7A2 or SLC7A5 or SLC36A1 or SLC7A10 or SLC7A1 or SLC43A1 or SLC7A7 or SLC7A3 or SLC43A2
   Evidence: PMID 12930836, 16288981, 911815, 10049700, 10574970, 11389679, 11557028, 11564694, 12824232, 14574404
   MetaNetX MNXR97029 Closed in the default model.

585. MAR05465
   cysteine [cytosol] + glycine [extracellular] <=> cysteine [extracellular] + glycine [cytosol]
   Genes: (SLC7A8 and SLC3A2) or SLC7A5
   Evidence: PMID 14770309, 14770310
   MetaNetX MNXR97001

586. MAR05504
   cysteine [cytosol] + serine [extracellular] <=> cysteine [extracellular] + serine [cytosol]
   Genes: SLC7A5
   Evidence: PMID 14770309, 14770310
   MetaNetX MNXR105543

587. MAR05515
   cysteine [cytosol] + methionine [extracellular] <=> cysteine [extracellular] + methionine [cytosol]
   Genes: SLC7A5
   Evidence: PMID 14770309, 14770310
   MetaNetX MNXR105554

588. MAR05525
   cysteine [cytosol] + tryptophan [extracellular] <=> cysteine [extracellular] + tryptophan [cytosol]
   Genes: SLC7A5
   Evidence: PMID 14770309, 14770310
   MetaNetX MNXR105563

589. MAR05534
   cysteine [cytosol] + phenylalanine [extracellular] <=> cysteine [extracellular] + phenylalanine [cytosol]
   Genes: SLC7A5 or ABCA1
   Evidence: PMID 14770309, 14770310
   MetaNetX MNXR97006

590. MAR05542
   cysteine [cytosol] + tyrosine [extracellular] <=> cysteine [extracellular] + tyrosine [cytosol]
   Genes: SLC7A5
   Evidence: PMID 14770309, 14770310
   MetaNetX MNXR105573

591. MAR05550
   cysteine [extracellular] + leucine [cytosol] => cysteine [cytosol] + leucine [extracellular]
   Genes: SLC7A9 and SLC3A1
   Evidence: PMID 14770309, 14770310
   MetaNetX MNXR105581 Closed in the default model.

592. MAR05551
   cysteine [cytosol] + proline [extracellular] <=> cysteine [extracellular] + proline [cytosol]
   Genes: SLC7A5
   Evidence: PMID 14770309, 14770310
   MetaNetX MNXR105582

593. MAR05552
   asparagine [cytosol] + cysteine [extracellular] <=> asparagine [extracellular] + cysteine [cytosol]
   Genes: SLC7A5
   Evidence: PMID 14770309, 14770310
   MetaNetX MNXR105583

594. MAR05088
   asparagine [extracellular] => asparagine [cytosol]
   Genes: (SLC7A8 and SLC3A2) or SLC7A2 or SLC7A5 or SLC36A1 or SLC7A1 or SLC43A1 or SLC7A7 or SLC7A3 or SLC43A2
   Evidence: PMID 12930836, 16288981, 911815, 10049700, 10574970, 11389679, 11557028, 11564694, 12824232, 14574404
   MetaNetX MNXR96069 Closed in the default model.

595. MAR05468
   asparagine [cytosol] + glycine [extracellular] <=> asparagine [extracellular] + glycine [cytosol]
   Genes: SLC7A5
   Evidence: PMID 14770309, 14770310
   MetaNetX MNXR105512

596. MAR05311
   asparagine [extracellular] + Na+ [extracellular] => asparagine [cytosol] + Na+ [cytosol]
   Genes: SLC6A15 or SLC38A1 or SLC38A2 or SLC38A4 or SLC6A14
   Evidence: PMID 12845534, 10823827, 11452978, 15632147
   MetaNetX MNXR96057 Closed in the default model.

597. MAR05495
   asparagine [cytosol] + glutamine [extracellular] <=> asparagine [extracellular] + glutamine [cytosol]
   Genes: SLC7A5
   Evidence: PMID 14770309, 14770310
   MetaNetX MNXR105535

598. MAR05313
   asparagine [extracellular] + H+ [cytosol] + 2 Na+ [extracellular] => asparagine [cytosol] + H+ [extracellular] + 2 Na+ [cytosol]
   Genes: SLC38A5 or SLC38A3
   MetaNetX MNXR96068 Closed in the default model.

599. MAR05507
   asparagine [cytosol] + serine [extracellular] <=> asparagine [extracellular] + serine [cytosol]
   Genes: SLC7A5
   Evidence: PMID 14770309, 14770310
   MetaNetX MNXR105546

600. MAR05518
   asparagine [cytosol] + methionine [extracellular] <=> asparagine [extracellular] + methionine [cytosol]
   Genes: SLC7A5
   Evidence: PMID 14770309, 14770310
   MetaNetX MNXR105556

601. MAR05528
   asparagine [cytosol] + tryptophan [extracellular] <=> asparagine [extracellular] + tryptophan [cytosol]
   Genes: SLC7A5 or ABCA1
   Evidence: PMID 14770309, 14770310
   MetaNetX MNXR105566

602. MAR05537
   asparagine [cytosol] + phenylalanine [extracellular] <=> asparagine [extracellular] + phenylalanine [cytosol]
   Genes: SLC7A5 or ABCA1
   Evidence: PMID 14770309, 14770310
   MetaNetX MNXR96058

603. MAR05545
   asparagine [cytosol] + tyrosine [extracellular] <=> asparagine [extracellular] + tyrosine [cytosol]
   Genes: SLC7A5
   Evidence: PMID 14770309, 14770310
   MetaNetX MNXR105576

604. MAR05558
   asparagine [cytosol] + leucine [extracellular] <=> asparagine [extracellular] + leucine [cytosol]
   Genes: SLC7A5
   Evidence: PMID 14770309, 14770310
   MetaNetX MNXR105589

605. MAR05563
   asparagine [cytosol] + proline [extracellular] <=> asparagine [extracellular] + proline [cytosol]
   Genes: SLC7A5
   Evidence: PMID 14770309, 14770310
   MetaNetX MNXR105592

606. MAR05568
   asparagine [cytosol] + valine [extracellular] <=> asparagine [extracellular] + valine [cytosol]
   Genes: SLC7A5
   Evidence: PMID 14770309, 14770310
   MetaNetX MNXR105597

607. MAR05569
   asparagine [cytosol] + threonine [extracellular] <=> asparagine [extracellular] + threonine [cytosol]
   Genes: SLC7A5
   Evidence: PMID 14770309, 14770310
   MetaNetX MNXR105598

608. MAR05570
   asparagine [cytosol] + homoserine [extracellular] <=> asparagine [extracellular] + homoserine [cytosol]
   Genes: SLC7A5
   Evidence: PMID 14770309, 14770310
   MetaNetX MNXR105599